AGORA2 Streptococcus pneumoniae GA13455: Glutathione metabolism
Organism: Streptococcus pneumoniae GA13455
5 reactions and 3 genes.

reaction | equation | compartment | EC | gene rule | PMID
Alanyl Aminopeptidase (Cys-Gly) | L-cysteinylglycine + H2O → L-cysteine + Glycine | cytosol | 3.4.11.1, 3.4.11.2, 3.4.11.23, 3.4.13.-, 3.4.13.18 | SPAR30_RS08185 or SPAR30_RS04145 | -
Gamma-Glutamylcysteine Synthetase | ATP + L-cysteine + L-glutamate → ADP + gamma-L-Glutamyl-L-cysteine + H+ + phosphate | cytosol | 6.3.2.2 | - | -
Glutathione Synthetase | ATP + gamma-L-Glutamyl-L-cysteine + Glycine → ADP + Reduced glutathione + H+ + phosphate | cytosol | 6.3.2.3 | - | -
glutathione disulfide reductase | 2 Reduced glutathione + NADP+ ⇌ Oxidized glutathione + H+ + NADPH | cytosol | 1.8.1.7 | SPAR30_RS06805 | -
Gamma-glutamyltransferase | L-cysteinylglycine + L-glutamate → Reduced glutathione + H2O | cytosol | 2.3.2.2 | - | -

Genes: SPAR30_RS08185, SPAR30_RS04145, SPAR30_RS06805